De Novo Triacylglycerol Biosynthesis TG(18:4(6Z,9Z,12Z,15Z)/20:0/20:2(11Z,14Z)) (SMP0067283, PW068293)

Organism: Mus musculus
Category: Metabolic

Summary:
A triglyceride (TG, triacylglycerol, TAG, or triacylglyceride) is an ester derived from glycerol and three fatty acids. Triglycerides are the main constituents of body fat in humans and other animals, as well as vegetable fat. They are also present in the blood to enable the bidirectional transference of adipose fat and blood glucose from the liver, and are a major component of human skin oils (Wikipedia). De novo biosynthesis of triglycerides is also known as the phosphatidic acid pathway, and it is mainly associated with the liver and adipose tissue. All membrane-localized enzymes are coloured dark green in the image. First, dihydroxyacetone phosphate (or glycerone phosphate) from glycolysis is used by the cytosolic enzyme glycerol-3-phosphate dehydrogenase [NAD(+)] to synthesize sn-glycerol 3-phosphate. Second, the mitochondrial outer membrane enzyme glycerol-3-phosphate acyltransferase esterifies an acyl-group to the sn-1 position of sn-glycerol 3-phosphate to form 1-acyl-sn-glycerol 3-phosphate (lysophosphatidic acid or LPA). The next three steps are localized to the endoplasmic reticulum membrane. The enzyme 1-acyl-sn-glycerol-3-phosphate acyltransferase converts LPA into phosphatidic acid (1,2-diacyl-sn-glycerol 3-phosphate) by esterifying an acyl-group to the sn-2 position of the glycerol backbone. Next, magnesium-dependent phosphatidate phosphatase catalyzes the conversion of phosphatidic acid into diacylglycerol. Last, the enzyme diacylglycerol O-acyltransferase synthesizes triacylglycerol from diacylglycerol and a fatty acyl-CoA.

Steps:
1. NADH + Dihydroxyacetone phosphate + Hydrogen Ion => NAD + Glycerol 3-phosphate; catalyst: Glycerol-3-phosphate dehydrogenase [NAD(+)], cytoplasmic (Gpd1)
2. Glycerol 3-phosphate + Stearidonoyl-CoA => Coenzyme A + LPA(18:4(6Z,9Z,12Z,15Z)/0:0); catalyst: Glycerol-3-phosphate acyltransferase 1, mitochondrial (Gpam)
3. Transport: LPA(18:4(6Z,9Z,12Z,15Z)/0:0) [Mitochondrial Outer Membrane] => LPA(18:4(6Z,9Z,12Z,15Z)/0:0) [Endoplasmic Reticulum Membrane]
4. Eicosanoyl-CoA + LPA(18:4(6Z,9Z,12Z,15Z)/0:0) => Coenzyme A + PA(18:4(6Z,9Z,12Z,15Z)/20:0); catalyst: 1-acyl-sn-glycerol-3-phosphate acyltransferase beta (Agpat2)
5. Water + PA(18:4(6Z,9Z,12Z,15Z)/20:0) => DG(18:4(6Z,9Z,12Z,15Z)/20:0/0:0) + Phosphate; catalyst: Phosphatidate phosphatase LPIN1 (Lpin1)
6. DG(18:4(6Z,9Z,12Z,15Z)/20:0/0:0) + Eicosadienoyl-CoA => TG(18:4(6Z,9Z,12Z,15Z)/20:0/20:2(11Z,14Z)) + Coenzyme A; catalyst: Diacylglycerol O-acyltransferase 1 (Dgat1)

Linked pathways:
Glycolysis via Dihydroxyacetone phosphate

Proteins:
Diacylglycerol O-acyltransferase 1 (Dgat1, Q9Z2A7); Glycerol-3-phosphate acyltransferase 1, mitochondrial (Gpam, Q61586); Phosphatidate phosphatase LPIN1 (Lpin1, Q91ZP3); 1-acyl-sn-glycerol-3-phosphate acyltransferase beta (Agpat2, Q8K3K7); Glycerol-3-phosphate dehydrogenase [NAD(+)], cytoplasmic (Gpd1, P13707)

Metabolites:
Coenzyme A; DG(18:4(6Z,9Z,12Z,15Z)/20:0/0:0); Dihydroxyacetone phosphate; Eicosadienoyl-CoA; Eicosanoyl-CoA; Glycerol 3-phosphate; Hydrogen Ion; LPA(18:4(6Z,9Z,12Z,15Z)/0:0); NAD; NADH; PA(18:4(6Z,9Z,12Z,15Z)/20:0); Phosphate; Stearidonoyl-CoA; TG(18:4(6Z,9Z,12Z,15Z)/20:0/20:2(11Z,14Z)); Water

References:
PMID 8944226